Methionine Metabolism in an organism or community that the file does not name
Subsystem of E. coli iJR904 (bioasp/meneco-pp), a genome-scale metabolic model of an organism or community that the file does not name. It holds 7 reactions.
The model file names no subsystems; reactions are grouped by the subsystem or pathway that their identifiers have in BiGG, VMH, KEGG or MetaCyc, so a group may be only a fragment of its pathway.

1. S-adenosylhomocysteine nucleosidase, EC 3.2.2.9
   S-Adenosyl-L-homocysteine + H2O -> S-Ribosyl-L-homocysteine + Adenine  (cytosol)

2. S-ribosylhomocysteine cleavage enzyme, EC 4.4.1.21
   S-Ribosyl-L-homocysteine -> 4,5-dihydroxy-2,3-pentanedione + hcys-L  (cytosol)

3. 4,5-dihydroxy-2,3-pentanedione cyclization (spontaneous)
   4,5-dihydroxy-2,3-pentanedione -> H2O + 4-hydroxy-5-methyl-3(2H)-furanone  (cytosol)

4. Methionine synthase, EC 2.1.1.13
   5-Methyltetrahydrofolate + hcys-L -> 5,6,7,8-Tetrahydrofolate + met-L  (cytosol)

5. Homoserine O-succinyltransferase, EC 2.3.1.46
   hom-L + Succinyl-CoA -> O-Succinyl-L-homoserine + CoA  (cytosol)

6. O-succinylhomoserine lyase (L-cysteine), EC 2.5.1.48
   cys-L + O-Succinyl-L-homoserine -> Succinate + H+ + cyst-L  (cytosol)

7. Cystathionine b-lyase, EC 4.4.1.8
   cyst-L + H2O -> Pyruvate + hcys-L + Ammonium  (cytosol)